Biosynthesis of siderophore group nonribosomal peptides in Streptococcus pneumoniae serotype 19F (strain G54)
Subsystem of Path2Models BMID000000140960, a genome-scale metabolic model of Streptococcus pneumoniae serotype 19F (strain G54). It holds 3 reactions and 2 genes.
The model assigns no subsystems; reactions are grouped by the KEGG pathway of their KEGG reaction, so a group may be only a fragment of its pathway. Arrows are two-way because the pipeline did not curate directions.

- H(+) + NADH(2-) + 2,3-dihydroxybenzoate <-> 2,3-dihydroxy-2,3-dihydrobenzoate + NAD(+) in the intracellular. 2,3-dihydro-2,3-dihydroxybenzoate:NAD+ oxidoreductase (EC 1.3.1.28), no gene assigned.
- H2O + isochorismate(2-) <-> 2,3-dihydroxy-2,3-dihydrobenzoate + pyruvate in the intracellular. Isochorismate pyruvate-hydrolase (EC 3.3.2.1), encoded by MetaCyc_GCA3_1506_MONOMER or MetaCyc_GCA3_1648_MONOMER.
- chorismate(2-) <-> isochorismate(2-) in the intracellular. chorismate hydroxymutase (EC 5.4.4.2, 5.4.99.6), no gene assigned.